v4.1.2 (Halion1/dFBA-Y.lipo): Synthesis and degradation of ketone bodies
Organism: Yarrowia lipolytica
6 reactions and 5 genes.

- 2 acetyl-CoA => acetoacetyl-CoA + CoA in the cytoplasm. acetyl-CoA C-acetyltransferase (EC 2.3.1.9), encoded by YALI0B08536g or YALI0E11099g.
- acetoacetyl-CoA + acetyl-CoA + H2O => 3-hydroxy-3-methylglutaryl-CoA + CoA + H+ in the cytoplasm. hydroxymethylglutaryl CoA synthase (EC 2.3.3.10), encoded by YALI0F30481g. Reaction included due to orthology and bidirectional BLAST with S. cerevisiae gene, added by getModelFromHomology
- 2 acetyl-CoA => acetoacetyl-CoA + CoA in the mitochondrion. acetyl-CoA C-acetyltransferase (EC 2.3.1.9), encoded by YALI0B08536g or YALI0E11099g.
- acetoacetyl-CoA + acetyl-CoA + H2O => 3-hydroxy-3-methylglutaryl-CoA + CoA + H+ in the mitochondrion. hydroxymethylglutaryl CoA synthase (EC 2.3.3.10), encoded by YALI0F30481g. Reaction included due to orthology and bidirectional BLAST with S. cerevisiae gene, added by getModelFromHomology
- 3-hydroxy-3-methylglutaryl-CoA => acetyl-CoA + acetoacetate in the mitochondrion. hydroxymethylglutaryl-CoA lyase (EC 4.1.3.4), encoded by YALI0B22550g. Manual curation from iYali4
- succinyl-CoA + acetoacetate <=> acetoacetyl-CoA + succinate in the mitochondrion. succinyl-CoA:acetoacetate CoA-transferase (EC 2.8.3.5), encoded by YALI0F26587g. Reaction included from KEGG